Bacillus subtilis 46.1-3 (Dengtongchu/Genome-metabolic-model): Threonine and Lysine Metabolism
Organism: Bacillus subtilis
16 reactions and 17 genes.
The model file names no subsystems; reactions are grouped by the subsystem or pathway that their identifiers have in BiGG, VMH, KEGG or MetaCyc, so a group may be only a fragment of its pathway.

reaction | equation | compartment | EC | gene rule | PMID
ASPK: Aspartate kinase | L-Aspartate + ATP <=> 4-Phospho-L-aspartate + ADP | cytosol | 2.7.2.4 | NODE_29_length_55922_cov_105_276051_31 or NODE_2_length_177957_cov_100_067205_172 or NODE_3_length_177341_cov_106_216489_85 | -
ASAD: Aspartate-semialdehyde dehydrogenase | L-Aspartate 4-semialdehyde + NADP+ + Phosphate <=> 4-Phospho-L-aspartate + H+ + NADPH | cytosol | 1.2.1.11 | NODE_2_length_177957_cov_100_067205_171 | -
ATHRDHr: L-allo-threonine dehydrogenase | L-Allo-threonine + NADP+ <=> L-2-Amino-3-oxobutanoate + H+ + NADPH | cytosol | 1.1.1.381 | NODE_45_length_26553_cov_101_596129_25 | -
HSDy: Homoserine dehydrogenase (NADPH) | L-Homoserine + NADP+ <=> L-Aspartate 4-semialdehyde + H+ + NADPH | cytosol | 1.1.1.3 | NODE_7_length_140662_cov_102_621764_39 | -
DHDPS: Dihydrodipicolinate synthase | L-Aspartate 4-semialdehyde + Pyruvate => 2,3-Dihydrodipicolinate + 2 H2O + H+ | cytosol | - | NODE_2_length_177957_cov_100_067205_173 | -
DHDPRy: Dihydrodipicolinate reductase (NADPH) | 2,3-Dihydrodipicolinate + H+ + NADPH => NADP+ + 2,3,4,5-Tetrahydrodipicolinate | cytosol | 1.3.1.26 | NODE_11_length_92788_cov_99_675021_42 | -
THDPS: Tetrahydrodipicolinate succinylase | H2O + Succinyl-CoA + 2,3,4,5-Tetrahydrodipicolinate => CoA + N-Succinyl-2-L-amino-6-oxoheptanedioate | cytosol | 2.3.1.117 | NODE_1_length_223798_cov_105_673043_227 | -
SDPTA: Succinyldiaminopimelate transaminase | 2-Oxoglutarate + N-Succinyl-LL-2,6-diaminoheptanedioate <=> L-Glutamate + N-Succinyl-2-L-amino-6-oxoheptanedioate | cytosol | 2.6.1.17 | - | -
HSK: Homoserine kinase | ATP + L-Homoserine => ADP + H+ + O-Phospho-L-homoserine | cytosol | 2.7.1.39 | NODE_7_length_140662_cov_102_621764_41 | -
THRS: Threonine synthase | H2O + O-Phospho-L-homoserine => Phosphate + L-Threonine | cytosol | 4.2.3.1 | NODE_7_length_140662_cov_102_621764_40 | -
SDPDS: Succinyl-diaminopimelate desuccinylase | H2O + N-Succinyl-LL-2,6-diaminoheptanedioate => LL-2,6-Diaminoheptanedioate + Succinate | cytosol | 3.5.1.18 | NODE_35_length_39252_cov_103_086711_35 or NODE_4_length_149056_cov_94_768980_54 | -
DAPE: Diaminopimelate epimerase | LL-2,6-Diaminoheptanedioate <=> Meso-2,6-Diaminoheptanedioate | cytosol | 5.1.1.7 | NODE_7_length_140662_cov_102_621764_48 | -
DAPDC: Diaminopimelate decarboxylase | Meso-2,6-Diaminoheptanedioate + H+ => CO2 + L-Lysine | cytosol | 4.1.1.20 | NODE_40_length_36523_cov_99_491681_29 | -
LYSAM: Lysine 2,3-aminomutase | L-Lysine <=> (3S)-3,6-Diaminohexanoate | cytosol | 5.4.3.2 | NODE_4_length_149056_cov_94_768980_56 | -
LYSDC: Lysine decarboxylase | H+ + L-Lysine => 1,5-Diaminopentane + CO2 | cytosol | 4.1.1.18 | NODE_55_length_16343_cov_102_643622_16 | -
THRA2: L-allo-Threonine Aldolase | L-Allo-threonine => Acetaldehyde + Glycine | cytosol | - | - | -

Genes: NODE_2_length_177957_cov_100_067205_171, NODE_29_length_55922_cov_105_276051_31, NODE_2_length_177957_cov_100_067205_172, NODE_3_length_177341_cov_106_216489_85, NODE_45_length_26553_cov_101_596129_25, NODE_40_length_36523_cov_99_491681_29, NODE_7_length_140662_cov_102_621764_48, NODE_11_length_92788_cov_99_675021_42, NODE_2_length_177957_cov_100_067205_173, NODE_7_length_140662_cov_102_621764_39, NODE_7_length_140662_cov_102_621764_41, NODE_4_length_149056_cov_94_768980_56, NODE_55_length_16343_cov_102_643622_16, NODE_35_length_39252_cov_103_086711_35, NODE_4_length_149056_cov_94_768980_54, NODE_1_length_223798_cov_105_673043_227, NODE_7_length_140662_cov_102_621764_40